Folate Metabolism in an organism or community that the file does not name
Subsystem of SRR9206394.asm1 (Gibbons-Lab/2021_microbiome_course_data), a genome-scale metabolic model of an organism or community that the file does not name. It holds 18 reactions and 18 genes.
The model file names no subsystems; reactions are grouped by the subsystem or pathway that their identifiers have in BiGG, VMH, KEGG or MetaCyc, so a group may be only a fragment of its pathway.

1. Alkaline phosphatase  Dihydroneopterin (AKP1), EC 3.1.3.1
   2-Amino-4-hydroxy-6-(erythro-1,2,3-trihydroxypropyl)dihydropteridine triphosphate + 3 H2O -> Dihydroneopterin + 2 H+ + 3 Phosphate  (cytosol)
   Genes: k141_99_298

2. Folate reductase (FOLR2), EC 1.5.1.3
   Folate + Nicotinamide adenine dinucleotide phosphate - reduced + H+ -> 7,8-Dihydrofolate + Nicotinamide adenine dinucleotide phosphate  (cytosol)
   Genes: k141_85_283

3. Formimidoyltransferase cyclodeaminase reversible (FTCD), EC 4.3.1.4
   5-Formiminotetrahydrofolate + 2 H+ -> 5,10-Methenyltetrahydrofolate + Ammonium  (cytosol)
   Genes: k141_52_146

4. Methenyltetrahydrofolate cyclohydrolase (MTHFC), EC 1.5.1.15, 3.5.4.9
   H2O + 5,10-Methenyltetrahydrofolate <-> 10-Formyltetrahydrofolate + H+  (cytosol)
   Genes: k141_52_148 or k141_64_60 or k141_90_3

5. Methenyltetrahydrofolate cyclohydrolase (MTHFC_1), EC 1.5.1.15, 3.5.4.9
   H2O + 5,10-Methenyltetrahydrofolate -> 10-Formyltetrahydrofolate + H+  (cytosol)
   Genes: k141_64_60

6. Methylenetetrahydrofolate dehydrogenase (NADP) (MTHFD), EC 1.5.1.5
   5,10-Methylenetetrahydrofolate + Nicotinamide adenine dinucleotide phosphate <-> 5,10-Methenyltetrahydrofolate + Nicotinamide adenine dinucleotide phosphate - reduced  (cytosol)
   Genes: k141_64_60 or k141_90_3

7. Tetrahydrofolate aminomethyltransferase (THFAT), EC 2.1.2.10
   H2O + 5,10-Methenyltetrahydrofolate -> 5-Formyltetrahydrofolate + H+  (cytosol)
   Genes: k141_90_6

8. Aminomethyltransferase (FOMETRi), EC 2.1.2.10
   5-Formyltetrahydrofolate + H+ -> H2O + 5,10-Methenyltetrahydrofolate  (cytosol)
   Genes: k141_93_67

9. 5 formethyltetrahydrofolate cyclo ligase (FTHFCL), EC 6.3.3.2
   5-Formyltetrahydrofolate + ATP -> ADP + 5,10-Methenyltetrahydrofolate + Phosphate  (cytosol)
   Genes: k141_100_289

10. 5-Formyltetrahydrofolate (GLUFT), EC 2.1.2.5
   5-Formyltetrahydrofolate + L-Glutamate -> N-Formyl-L-glutamate + 5,6,7,8-Tetrahydrofolate  (cytosol)
   Genes: k141_52_146

11. Formate-tetrahydrofolate ligase (FTHFLi), EC 6.3.4.3
   ATP + Formate + 5,6,7,8-Tetrahydrofolate -> 10-Formyltetrahydrofolate + ADP + Phosphate  (cytosol)
   Genes: k141_64_60 or k141_90_3

12. Glycine Cleavage System (GLYCL), EC 1.4.4.2, 1.8.1.4, 2.1.2.10
   Glycine + Nicotinamide adenine dinucleotide + 5,6,7,8-Tetrahydrofolate -> CO2 + 5,10-Methylenetetrahydrofolate + Nicotinamide adenine dinucleotide - reduced + Ammonium  (cytosol)
   Genes: k141_56_29 or (k141_23_77 and k141_56_29 and k141_93_67 and k141_95_47) or (k141_34_80 and k141_56_29 and k141_93_67 and k141_95_47)

13. Methylenetetrahydrofolate dehydrogenase  NAD (MTHFD2i), EC 1.5.1.15
   5,10-Methylenetetrahydrofolate + Nicotinamide adenine dinucleotide -> 5,10-Methenyltetrahydrofolate + Nicotinamide adenine dinucleotide - reduced  (cytosol)
   Genes: k141_64_60

14. 5,10-methylenetetrahydrofolate reductase (NADH) (MTHFR2), EC 1.5.1.20
   2 H+ + 5,10-Methylenetetrahydrofolate + Nicotinamide adenine dinucleotide - reduced -> 5-Methyltetrahydrofolate + Nicotinamide adenine dinucleotide  (cytosol)
   Genes: k141_77_20

15. 5 10 methylenetetrahydrofolatereductase  NADPH (MTHFR3), EC 1.5.1.20
   2 H+ + 5,10-Methylenetetrahydrofolate + Nicotinamide adenine dinucleotide phosphate - reduced -> 5-Methyltetrahydrofolate + Nicotinamide adenine dinucleotide phosphate  (cytosol)
   Genes: k141_64_30 or k141_77_20

16. Glycolaldehyde dehydrogenase (GCALDD), EC 1.2.1.21
   Glycolaldehyde + H2O + Nicotinamide adenine dinucleotide -> Glycolate + 2 H+ + Nicotinamide adenine dinucleotide - reduced  (cytosol)

17. 2-amino-4-hydroxy-6-hydroxymethyldihydropteridine diphosphokinase (HPPK)
   2 Amino 4 hydroxy 6 hydroxymethyl 7 8 dihydropteridine + ATP -> 2 Amino 4 hydroxy 6 hydroxymethyl 7 8 dihydropteridine diphosphate + AMP + H+  (cytosol)
   Genes: k141_31_20 or k141_66_5 or k141_74_15

18. Dihydropteroate synthase (FOLD3), EC 2.5.1.15
   2 Amino 4 hydroxy 6 hydroxymethyl 7 8 dihydropteridine diphosphate + 4-Aminobenzoate -> Dihydropteroate + Diphosphate  (cytosol)
   Genes: k141_66_5

Genes: k141_99_298, k141_66_5, k141_85_283, k141_93_67, k141_52_146, k141_100_289, k141_64_60, k141_90_3, k141_56_29, k141_23_77, k141_95_47, k141_34_80, k141_31_20, k141_74_15, k141_52_148, k141_77_20, k141_64_30, k141_90_6